Tyrosine, Tryptophan, and Phenylalanine Metabolism in Escherichia coli str. K-12 substr. MG1655
Subsystem of m9-EX_pyr_e:5.0-EX_ura_e:6.67Context_Model (extrevaro/e-merlin), a genome-scale metabolic model of Escherichia coli str. K-12 substr. MG1655. It holds 14 reactions and 18 genes.
The model file names no subsystems; reactions are grouped by the subsystem or pathway that their identifiers have in BiGG, VMH, KEGG or MetaCyc, so a group may be only a fragment of its pathway.

- D-Erythrose 4-phosphate + H2O + Phosphoenolpyruvate → 2-Dehydro-3-deoxy-D-arabino-heptonate 7-phosphate + Phosphate in the cytosol. 3-deoxy-D-arabino-heptulosonate 7-phosphate synthetase (EC 2.5.1.54), encoded by aroG [b0754] or aroH [b1704] or aroF [b2601].
- 2-Dehydro-3-deoxy-D-arabino-heptonate 7-phosphate → 3-Dehydroquinate + Phosphate in the cytosol. 3-dehydroquinate synthase (EC 4.2.3.4), encoded by aroB [b3389].
- 3-Dehydroquinate → 3-Dehydroshikimate + H2O in the cytosol. 3-dehydroquinate dehydratase, irreversible (EC 4.2.1.10), encoded by aroD [b1693].
- 3-Dehydroshikimate + H+ + NADPH ⇌ NADP+ + Shikimate in the cytosol. Shikimate dehydrogenase (EC 1.1.1.25, 1.1.1.282), encoded by ydiB [b1692] or aroE [b3281].
- ATP C10H12N5O13P3 + Shikimate → ADP C10H12N5O10P2 + H+ + Shikimate 5-phosphate in the cytosol. Shikimate kinase (EC 2.7.1.71), encoded by aroL [b0388] or aroK [b3390].
- Phosphoenolpyruvate + Shikimate 5-phosphate ⇌ 5-O-(1-Carboxyvinyl)-3-phosphoshikimate + Phosphate in the cytosol. 3-phosphoshikimate 1-carboxyvinyltransferase (EC 2.5.1.19), encoded by aroA [b0908].
- 5-O-(1-Carboxyvinyl)-3-phosphoshikimate → Chorismate + Phosphate in the cytosol. Chorismate synthase (EC 4.2.3.5), encoded by aroC [b2329].
- Chorismate + L-Glutamine → Anthranilate + L-Glutamate + H+ + Pyruvate in the cytosol. Anthranilate synthase (EC 4.1.3.27), encoded by trpD [b1263] and trpE [b1264].
- Anthranilate + 5-Phospho-alpha-D-ribose 1-diphosphate → Diphosphate + N-(5-Phospho-D-ribosyl)anthranilate in the cytosol. Anthranilate phosphoribosyltransferase (EC 2.4.2.18), encoded by trpD [b1263].
- N-(5-Phospho-D-ribosyl)anthranilate → 1-(2-Carboxyphenylamino)-1-deoxy-D-ribulose 5-phosphate in the cytosol. Phosphoribosylanthranilate isomerase (irreversible) (EC 5.3.1.24), encoded by trpC [b1262].
- 1-(2-Carboxyphenylamino)-1-deoxy-D-ribulose 5-phosphate + H+ → C'-(3-Indolyl)-glycerol 3-phosphate + CO2 + H2O in the cytosol. Indole-3-glycerol-phosphate synthase (EC 4.1.1.48), encoded by trpC [b1262].
- C'-(3-Indolyl)-glycerol 3-phosphate → Glyceraldehyde 3-phosphate + Indole in the cytosol. Tryptophan synthase (indoleglycerol phosphate) (EC 4.1.2.8, 4.2.1.20), encoded by trpA [b1260] and trpB [b1261].
- H2O + L-Tryptophan ⇌ Ammonium + Indole + Pyruvate in the cytosol. Tryptophanase (L-tryptophan) (EC 4.1.99.1), encoded by tnaA [b3708].
- H2O + Phosphotyrosine → L-Tyrosine + Phosphate in the periplasm. Phospho-L-tyrosine phosphatase (periplasmic), encoded by aphA [b4055].